Pentose and glucuronate interconversions in Cutibacterium acnes HL059PA1
Subsystem of AGORA2 Cutibacterium acnes HL059PA1, a genome-scale metabolic model of Cutibacterium acnes HL059PA1, version 2.01. It holds 18 reactions and 26 genes.

- D-Arabinonate <=> 2-Dehydro-3-deoxy-D-xylonate + H2O in the cytosol. D-Arabinonate hydro-lyase, encoded by WP_002525536.1.
- L-arabinose <=> L-Ribulose in the cytosol. L-arabinose isomerase (EC 5.3.1.4), encoded by HMPREF9589_RS10285 or HMPREF9589_RS02195 or HMPREF9589_RS04250.
- phosphate + GDP-L-galactose <=> D-galactopyranose 1-phosphate + GDP + H+ in the cytosol. GDP-L-galactose phosphorylase, encoded by WP_014172598.1.
- L-Galactono-1,4-lactone + O2 <=> L-ascorbate + Hydrogen peroxide + H+ in the cytosol. L-Galactono-1,4-lactone:oxygen 3-oxidoreductase, encoded by WP_002547745.1 or WP_002523018.1.
- gamma-D-Galactonolactone + H2O <=> D-Galactonate + H+ in the cytosol. D-Galactono-1,4-lactone hydroxyacylhydrolase, encoded by WP_002524074.1.
- ATP + D-Galacturonate <=> ADP + D-Galacturonate 1-phosphate in the cytosol. ATP:D-galacturonate 1-phosphotransferase, encoded by WP_002515978.1.
- D-glucuronate <=> D-Fructuronate in the cytosol. glucuronate isomerase (D-glucuronate) (EC 5.3.1.12), encoded by HMPREF9589_RS04405 or WP_002525552.1.
- D-Mannonate + NAD+ <=> D-Fructuronate + H+ + NADH in the cytosol. Mannonate oxidoreductase (EC 1.1.1.57), encoded by HMPREF9589_RS04410.
- D-Galacturonate <=> D-Tagaturonate in the cytosol. glucuronate isomerase (D-galacturonate) (EC 5.3.1.12), encoded by WP_002525552.1 or HMPREF9589_RS04405.
- D-Mannonate => 2-Dehydro-3-deoxy-D-gluconate + H2O in the cytosol. D-mannonate hydrolyase (EC 4.2.1.8), encoded by HMPREF9589_RS04415 or WP_002515832.1.
- 2-Dehydro-3-deoxy-D-gluconate + ATP => 2-Dehydro-3-deoxy-D-gluconate 6-phosphate + ADP + H+ in the cytosol. 2-dehydro-3-deoxygluconokinase (EC 2.7.1.178, 2.7.1.45), encoded by HMPREF9589_RS02545.
- L-Ribulose 5-phosphate <=> L-Xylulose 5-phosphate in the cytosol. L-ribulose-5-phosphate 3-epimerase (EC 5.1.3.22, 5.-.-.-), encoded by 765091.3.899_38.peg.
- L-Ribulose 5-phosphate <=> D-xylulose 5-phosphate(2-) in the cytosol. L-ribulose-phosphate 4-epimerase (EC 5.1.3.4), encoded by WP_002517932.1 or WP_002515754.1 or HMPREF9589_RS05410 or HMPREF9589_RS04425.
- Undecaprenyl phosphate + UDP-D-galactose(2-) <=> alpha-D-Galactosyl-diphosphoundecaprenol + UMP in the cytosol. UDP galactose:undecaprenyl-phosphate galactose phosphotransferase, encoded by HMPREF9589_RS02650.
- UDPglucose <=> H2O + UDP-4-dehydro-6-deoxy-D-glucose in the cytosol. UDP-glucose 4,6-hydro-lyase (UDP-4-dehydro-6-deoxy-D-glucose-forming), encoded by WP_002515832.1 or HMPREF9589_RS04415.
- H2O + 2 NAD+ + UDPglucose <=> 3 H+ + 2 NADH + UDP-D-glucuronate in the cytosol. UDPglucoseNAD+ oxidoreductase (EC 1.1.1.22), encoded by WP_002515177.1 or HMPREF9589_RS01085.
- UDP-D-glucuronate <=> UDPgalacturonate in the cytosol. UDPglucuronate 4-epimerase, encoded by WP_002513611.1.
- aldehydo-D-xylose <=> D-xylulose in the cytosol. xylose isomerase (EC 5.3.1.5), encoded by HMPREF9589_RS10545 or WP_002524466.1.